One subsystem of Path2Models BMID000000140737, a genome-scale metabolic model of Prosthecochloris vibrioformis (strain DSM 265): 3 reactions and 1 gene.
The model assigns no subsystems; reactions are grouped by the KEGG pathway of their KEGG reaction, so a group may be only a fragment of its pathway. Arrows are two-way because the pipeline did not curate directions.

reaction | equation | compartment | EC | gene rule | PMID
4-Oxalocrotonate carboxy-lyase | H(+) + (3E)-2-oxohex-3-enedioate <=> CO(2) + 2-Hydroxy-2,4-pentadienoate | intracellular | 4.1.1.77 | - | -
2-Hydroxymuconate semialdehyde:NAD+ 6-oxidoreductase | 2-Hydroxymuconate semialdehyde + H2O + NAD(+) <=> H(+) + NADH(2-) + (3E)-2-oxohex-3-enedioate | intracellular | 1.2.1.-, 1.2.1.32, 1.2.1.85 | MetaCyc_GHNQ_422_MONOMER | -
acetaldehyde:NAD+ oxidoreductase (CoA-acetylating) | H(+) + NADH(2-) + acetyl-CoA(4-) <=> CoA + acetaldehyde + NAD(+) | intracellular | 1.2.1.10 | MetaCyc_GHNQ_422_MONOMER | -

Subsystem: Benzoate degradation